One subsystem of AGORA2 Enterococcus faecalis TX0309A, a genome-scale metabolic model of Enterococcus faecalis TX0309A, version 2.01: 13 reactions and 22 genes.

1. Amide hydrolase
   Amide + H2O <-> R total + Ammonium  (cytosol)
   Genes: (HMPREF9506_RS13760 or HMPREF9506_RS12280) or (WP_002367364.1 or WP_002355428.1 or HMPREF9506_RS07030)

2. cyclic 2,3-diphosphoglycerate synthase
   2,3-bisphosphonato-D-glycerate(5-) + ATP + H+ <-> ADP + Cyclic 2,3-bisphospho-D-glycerate + phosphate  (cytosol)
   Genes: WP_002367570.1 or HMPREF9506_RS08990

3. D-Glyceraldehyde 3-phosphate phosphatase
   L-arginine + Glyceraldehyde 3-phosphate <-> H+ + L-N2-(2-Carboxyethyl)arginine + phosphate  (cytosol)
   Genes: WP_002356562.1 or HMPREF9506_RS04040 or HMPREF9506_RS05005 or WP_002399552.1

4. Carboxylic Acid Dissociation, EC 4.2.1.1
   CO2 + H2O <-> H+ + Bicarbonate  (cytosol)
   Genes: WP_002381850.1

5. S-Adenosyl-L-Methionine:tRNA Guanine N7-Methyltransferase;, EC 2.1.1.33
   tRNA-Containing-N7-Methylguanine + S-Adenosyl-L-homocysteine + H+ <-> tRNA-Guanine + S-Adenosyl-L-methionine  (cytosol)
   Genes: WP_002399948.1

6. alcohol:NAD+ oxidoreductase
   2-Hydroxymethylnaphthalene + NAD+ <-> 2-Naphthaldehyde + H+ + NADH  (cytosol)
   Genes: WP_002387385.1 or WP_002382342.1 or HMPREF9506_RS14840 or HMPREF9506_RS10155 or HMPREF9506_RS15740

7. alcohol:NAD+ oxidoreductase
   1-Hydroxymethylnaphthalene + NAD+ <-> 1-Naphthaldehyde + H+ + NADH  (cytosol)
   Genes: WP_002387385.1 or WP_002382342.1 or HMPREF9506_RS14840 or HMPREF9506_RS10155 or HMPREF9506_RS15740

8. primary_alcohol:NAD+ oxidoreductase
   Primary alcohol + NAD+ <-> Aldehyde + H+ + NADH  (cytosol)
   Genes: HMPREF9506_RS10155 or HMPREF9506_RS15740 or HMPREF9506_RS14840 or WP_002382342.1 or WP_002387385.1

9. [Acetyl-CoA carboxylase] phosphate phosphohydrolase
   [Acetyl-CoA carboxylase] phosphate + H2O <-> [Acetyl-CoA carboxylase] + H+ + phosphate  (cytosol)
   Genes: WP_002385238.1

10. Peroxidase (Multiple Substrates), EC 1.11.1.21, 1.11.1.6, 1.11.1.7
   Hydrogen peroxide + methanol -> formaldehyde + 2 H2O  (cytosol)
   Genes: HMPREF9506_RS15915 or WP_002379460.1

11. Secondary_alcohol:NAD+ oxidoreductase
   Secondary alcohol + NAD+ <-> H+ + Ketone + NADH  (cytosol)
   Genes: HMPREF9506_RS15740 or HMPREF9506_RS10155 or WP_002387385.1 or WP_002382342.1 or HMPREF9506_RS14840

12. CTP:D-Tagatose 6-Phosphate 1-Phosphotransferase
   D-tagatofuranose 6-phosphate(2-) + CTP <-> D-tagatofuranose 1,6-bisphosphate(4-) + CDP + H+  (cytosol)
   Genes: HMPREF9506_RS11630

13. ITP:D-Tagatose 6-Phosphate 1-Phosphotransferase
   D-tagatofuranose 6-phosphate(2-) + ITP(3-) <-> D-tagatofuranose 1,6-bisphosphate(4-) + H+ + IDP(3-)  (cytosol)
   Genes: HMPREF9506_RS11630

Subsystem: Miscellaneous